AGORA2 Ruminococcus bicirculans ERR2221172: Alanine and aspartate metabolism
Organism: Ruminococcus bicirculans ERR2221172
7 reactions and 7 genes.

1. Alanine Racemase, EC 5.1.1.1
   L-alanine <-> D-alanine  (cytosol)
   Genes: ERR2221172.contigs.RAST.CDS.1268
   Rhea 20252; KEGG R00401; MetaNetX MNXR95693

2. D-alanine--D-alanine ligase (EC 6.3.2.4)
   2 D-alanine + ATP -> ADP + D-Alanyl-D-alanine + H+ + phosphate  (cytosol)
   MetaNetX MNXR614

3. Argininosuccinate Lyase, EC 4.3.2.1
   N(omega)-(L-Arginino)succinate <-> L-arginine + Fumarate  (cytosol)
   Genes: ERR2221172.contigs.RAST.CDS.2295
   Rhea 24023; KEGG R01086; MetaNetX MNXR95948

4. Argininosuccinate Synthase, EC 6.3.4.5
   L-aspartate + ATP + L-citrulline -> AMP + N(omega)-(L-Arginino)succinate + H+ + Diphosphate  (cytosol)
   Genes: ERR2221172.contigs.RAST.CDS.2293
   Rhea 10935; KEGG R01954; MetaNetX MNXR95949

5. Asparagine Synthase (Glutamine-Hydrolysing), EC 6.3.5.4
   L-aspartate + ATP + L-glutamine + H2O -> AMP + L-asparagine + L-glutamate + H+ + Diphosphate  (cytosol)
   Genes: ERR2221172.contigs.RAST.CDS.2454
   Rhea 12231; KEGG R00578; MetaNetX MNXR96059

6. L-Asparagine Amidohydrolase / Cyanoamino Acid Metabolism / Nitrogen Metabolism Ec:3.5.1.1 Ec:3.5.1.38
   L-asparagine + H2O -> L-aspartate + Ammonium  (cytosol)
   Genes: ERR2221172.contigs.RAST.CDS.1789
   MetaNetX MNXR81754

7. Aspartate Transaminase, EC 2.6.1.1
   2-Oxoglutarate + L-aspartate <-> L-glutamate + Oxaloacetate  (cytosol)
   Genes: ERR2221172.contigs.RAST.CDS.2076 or ERR2221172.contigs.RAST.CDS.242
   Rhea 21827; KEGG R00355; MetaNetX MNXR96079